A KEGG organism pathway
Organism: Plantactinospora sp. BC1 (Prokaryotes > Bacteria > Actinomycetota > Plantactinospora)
Derived from the reference map by orthology, which does not show that the pathway is active here.

Genes:
C6361_14730: ATP-dependent DNA helicase [K03657; EC 5.6.2.4]
C6361_14790: DNA helicase UvrD [K03657; EC 5.6.2.4]
pcrA (C6361_33145): DNA helicase PcrA [K03657; EC 5.6.2.4]
C6361_35360: exodeoxyribonuclease VII large subunit [K03601; EC 3.1.11.6]
C6361_35355: exodeoxyribonuclease VII small subunit [K03602; EC 3.1.11.6]
C6361_17855: single-stranded DNA-binding protein [K03111]
C6361_30825: single-stranded DNA-binding protein [K03111]
C6361_28155: DNA polymerase III subunit alpha [K02337; EC 2.7.7.7]
C6361_17635: DNA polymerase III subunit beta [K02338; EC 2.7.7.7]
C6361_33975: MerR family transcriptional regulator [K02338; EC 2.7.7.7]
C6361_09740: DNA polymerase III subunit gamma and tau [K02343; EC 2.7.7.7]
holA (C6361_31715): DNA polymerase III subunit delta [K02340; EC 2.7.7.7]
C6361_19210: DNA polymerase III subunit delta' [K02341; EC 2.7.7.7]
C6361_12745: hypothetical protein [K02342; EC 2.7.7.7]
C6361_34920: DEDD exnuclease domain-containing protein [K02342; EC 2.7.7.7]
C6361_25695: DNA ligase (NAD(+)) LigA [K01972; EC 6.5.1.2]
C6361_36225: DNA ligase (NAD(+)) LigA [K01972; EC 6.5.1.2]
C6361_10660: hypothetical protein [K06223; EC 2.1.1.72]
C6361_17040: DNA methyltransferase [K06223; EC 2.1.1.72]

This pathway is Mismatch repair - Plantactinospora sp. BC1.
KEGG pathway plab03430
Class: Genetic Information Processing > Replication and repair
